Metabolite Repair in an organism or community that the file does not name
Subsystem of BU_carveme_hom (zimmmermann-kogadeeva-group/GEMsembler), a genome-scale metabolic model of an organism or community that the file does not name. It holds 8 reactions and 2 genes.
The model file names no subsystems; reactions are grouped by the subsystem or pathway that their identifiers have in BiGG, VMH, KEGG or MetaCyc, so a group may be only a fragment of its pathway.

reaction | equation | compartment | EC | gene rule | PMID
NADH hydratase | H2O + NADH → (R)-NADHX | cytosol | - | WP_005835458.1 (can also be spontaneous) | -
NADHX epimerase | Adenosine 5'-(3-{5-[(2S)-5-carbamoyl-2-hydroxy-3,4-dihydropyridin-1-yl]-5-deoxy-?-D-ribofuranosyl} dihydrogen diphosphate) ⇌ (R)-NADHX | cytosol | - | WP_005823666.1 | -
NADH hydratase | H2O + NADH → Adenosine 5'-(3-{5-[(2S)-5-carbamoyl-2-hydroxy-3,4-dihydropyridin-1-yl]-5-deoxy-?-D-ribofuranosyl} dihydrogen diphosphate) | cytosol | - | WP_005835458.1 (can also be spontaneous) | -
NADHX dehydratase | ADP + Adenosine 5'-(3-{5-[(2S)-5-carbamoyl-2-hydroxy-3,4-dihydropyridin-1-yl]-5-deoxy-?-D-ribofuranosyl} dihydrogen diphosphate) → AMP + H+ + NADH + Phosphate | cytosol | - | WP_005823666.1 | -
NADPH hydratase | H2O + NADPH → (R)-NADPHX | cytosol | - | WP_005835458.1 (can also be spontaneous) | -
NADPHX epimerase | (R)-NADPHX ⇌ (S)-NADPHX | cytosol | - | WP_005823666.1 | -
NADPHX dehydratase | ADP + (S)-NADPHX → AMP + H+ + NADPH + Phosphate | cytosol | - | WP_005823666.1 | -
NADPH hydratase | H2O + NADPH → (S)-NADPHX | cytosol | - | WP_005835458.1 (can also be spontaneous) | -